Alanine, aspartate and glutamate metabolism in Methanosarcina barkeri
Subsystem of Methanosarcina_barkeri_str__Fusaro_SEED_model (Waschina/gapseqEval), a genome-scale metabolic model of Methanosarcina barkeri. It holds 11 reactions and 14 genes.
The model file names no subsystems; reactions are grouped by the subsystem or pathway that their identifiers have in BiGG, VMH, KEGG or MetaCyc, so a group may be only a fragment of its pathway.

1. Succinate-semialdehyde:NADP+ oxidoreductase, EC 1.2.1.16, 1.2.1.79
   H2O + NADP + 4-Oxobutanoate -> NADPH + Succinate + 2 H+  (cytosol_0)
   Genes: fig|269797.17.peg.3017

2. Succinate-semialdehyde:NAD+ oxidoreductase, EC 1.2.1.16, 1.2.1.24
   H2O + NAD + 4-Oxobutanoate -> NADH + Succinate + 2 H+  (cytosol_0)
   Genes: fig|269797.17.peg.3017

3. Carbon dioxide ammonia ligase ADP forming carbamate phosphorylating, EC 6.3.4.16, 6.3.4.16-
   H2O + 2 ATP + CO2 + NH3 <-> 2 ADP + Phosphate + 3 H+ + Carbamoylphosphate  (cytosol_0)
   Genes: fig|269797.17.peg.4197

4. L-Citrulline:L-aspartate ligase (AMP-forming), EC 6.3.4.5
   ATP + L-Aspartate + Citrulline <-> PPi + AMP + 2 H+ + L-Argininosuccinate  (cytosol_0)
   Genes: fig|269797.17.peg.2822

5. 2 Nomega L argininosuccinate arginine lyase fumarate forming, EC 4.3.2.1
   L-Argininosuccinate <-> L-Arginine + Fumarate  (cytosol_0)
   Genes: fig|269797.17.peg.30

6. L-aspartate:L-glutamine amido-ligase (AMP-forming), EC 6.3.5.4
   H2O + ATP + L-Aspartate + L-Glutamine -> PPi + AMP + L-Glutamate + 2 H+ + L-Asparagine  (cytosol_0)
   Genes: fig|269797.17.peg.2682

7. L-Glutamate:NAD+ oxidoreductase (deaminating), EC 1.4.1.2, 1.4.1.3, 1.4.1.4
   H2O + NAD + L-Glutamate <-> NADH + NH3 + 2-Oxoglutarate + H+  (cytosol_0)
   Genes: fig|269797.17.peg.3497

8. L-Aspartate:2-oxoglutarate aminotransferase, EC 2.6.1.1
   2-Oxoglutarate + L-Aspartate <-> L-Glutamate + Oxaloacetate  (cytosol_0)
   Genes: fig|269797.17.peg.1044 or fig|269797.17.peg.4132 or fig|269797.17.peg.3742 or fig|269797.17.peg.2466

9. L-Glutamate:ammonia ligase (ADP-forming), EC 6.3.1.2
   ATP + NH3 + L-Glutamate -> ADP + Phosphate + L-Glutamine + H+  (cytosol_0)
   Genes: fig|269797.17.peg.794 or fig|269797.17.peg.2580

10. L-Glutamate:NADP+ oxidoreductase (transaminating), EC 1.4.1.13
   NADP + 2 L-Glutamate <-> NADPH + 2-Oxoglutarate + L-Glutamine + H+  (cytosol_0)
   Genes: fig|269797.17.peg.792 and unknown gene

11. L glutamate 1 carboxy lyase 4 aminobutanoate forming, EC 4.1.1.15
   L-Glutamate + H+ -> CO2 + GABA  (cytosol_0)
   Genes: fig|269797.17.peg.3269